One subsystem of AGORA 1.03 Bifidobacterium animalis lactis Bl-04, ATCC SD5219, a genome-scale metabolic model of Bifidobacterium animalis lactis Bl-04, ATCC SD5219: 6 reactions and 4 genes.

1. arabinotriose arabinosidase
   Arabinotriose + 2 Water -> 3 L-arabinose  (extracellular space)
   Genes: 580050.13.peg.63

2. Alpha-galactosidase (EC 3.2.1.22)
   Water + mannotriose (beta-1,4) <-> D-Galactose + Melibiose  (cytosol)
   Genes: 580050.13.peg.1534 or 580050.13.peg.1595

3. a-galactosidase (stachyose)
   Water + Stachyose <-> D-Galactose + Raffinose  (cytosol)
   Genes: 580050.13.peg.1534 or 580050.13.peg.1595

4. Raffinose galactohydrolase, EC 3.2.1, 3.2.1.22
   Water + Raffinose -> D-Galactose + Sucrose  (cytosol)
   Genes: 580050.13.peg.1534 or 580050.13.peg.1595

5. sucrose hydrolyzing enzyme, EC 2.4.1.10, 2.4.1.4, 2.4.1.9
   Water + Sucrose -> D-Fructose + D-glucose  (cytosol)
   Genes: 580050.13.peg.1586

6. a-galactosidase (melibiose), EC 3.2.1.22
   Water + Melibiose -> D-Galactose + D-glucose  (cytosol)
   Genes: 580050.13.peg.1534 or 580050.13.peg.1595

Subsystem: Plant polysaccharide degradation